Biosynthesis of nucleotide sugars - Cynara cardunculus var. scolymus (artichoke)
KEGG pathway ccav01250
Organism: Cynara cardunculus var. scolymus (artichoke) (Eukaryotes > Plants > Eudicots > Daisy family)
Projected from a reference pathway through KEGG orthologs, so not all of it need apply to this organism.
Class: Pathway map

[UDP-GlcNAc biosynthesis, eukaryotes, Fru-6P => UDP-GlcNAc (module M00892, complete in this genome)]
1. D-Fructose 6-phosphate => D-Glucosamine 6-phosphate. L-Glutamine + D-Fructose 6-phosphate <=> L-Glutamate + D-Glucosamine 6-phosphate (R00768, EC 2.6.1.16). Catalysed by glutamine---fructose-6-phosphate transaminase (isomerizing): 112519451.
2. D-Glucosamine 6-phosphate => N-Acetyl-D-glucosamine 6-phosphate. Acetyl-CoA + D-Glucosamine 6-phosphate <=> CoA + N-Acetyl-D-glucosamine 6-phosphate (R02058, EC 2.3.1.4). Catalysed by glucosamine-phosphate N-acetyltransferase: 112500534.
3. N-Acetyl-D-glucosamine 6-phosphate <=> N-Acetyl-alpha-D-glucosamine 1-phosphate (R08193, EC 5.4.2.3). Catalysed by phosphoacetylglucosamine mutase: 112522118.
4. N-Acetyl-alpha-D-glucosamine 1-phosphate => UDP-N-acetyl-alpha-D-glucosamine. UTP + N-Acetyl-alpha-D-glucosamine 1-phosphate <=> Diphosphate + UDP-N-acetyl-alpha-D-glucosamine (R00416, EC 2.7.7.23). Catalysed by UDP-N-acetylglucosamine/UDP-N-acetylgalactosamine diphosphorylase: 112511099.

[UDP-Glc biosynthesis, Glc => UDP-Glc (module M00549, complete in this genome)]
1. alpha-D-Glucose => alpha-D-Glucose 6-phosphate. ATP + alpha-D-Glucose <=> ADP + alpha-D-Glucose 6-phosphate (R01786, EC 2.7.1.1). Catalysed by hexokinase: LOC112511222 (112511222), LOC112513013 (112513013), LOC112516593 (112516593), LOC112516816 (112516816), LOC112518957 (112518957), LOC112521575 (112521575).
2. alpha-D-Glucose 6-phosphate => D-Glucose 1-phosphate. D-Glucose 1-phosphate <=> alpha-D-Glucose 6-phosphate (R00959, EC 5.4.2.2). Catalysed by phosphoglucomutase: LOC112502059 (112502059), LOC112523619 (112523619), LOC112526007 (112526007).
3. D-Glucose 1-phosphate => UDP-glucose. UTP + D-Glucose 1-phosphate <=> Diphosphate + UDP-glucose (R00289, EC 2.7.7.64, 2.7.7.9). Catalysed by UTP--glucose-1-phosphate uridylyltransferase: 112512053, 112515292; UDP-sugar pyrophosphorylase: 112522223, 112523107.

[UDP-Xyl/L-Ara biosynthesis, UDP-Glc => UDP-Xyl => UDP-L-Ala (module M00997, complete in this genome)]
1. UDP-glucose => UDP-glucuronate. UDP-glucose + H2O + 2 NAD+ <=> UDP-glucuronate + 2 NADH + 2 H+ (R00286, EC 1.1.1.22). Catalysed by UDPglucose 6-dehydrogenase: LOC112508450 (112508450), LOC112509589 (112509589), LOC112511439 (112511439), LOC112513351 (112513351), LOC112515289 (112515289), LOC112528039 (112528039).
2. UDP-glucuronate => UDP-D-xylose. UDP-glucuronate <=> UDP-D-xylose + CO2 (R01384, EC 4.1.1.35). Catalysed by UDP-glucuronate decarboxylase: 112501574, 112505383, 112506658, 112507746, 112512217, 112513681, 112519130, 112524125; UDP-apiose/xylose synthase: 112519096, 112520788, 112527792.
3. UDP-D-xylose <=> UDP-L-arabinose. UDP-L-arabinose <=> UDP-D-xylose (R01473, EC 5.1.3.5). Catalysed by UDP-arabinose 4-epimerase: 112502438, 112519678, 112522656.

[UDP-L-Rha biosynthesis, UDP-Glc => UDP-L-Rha (module M01021, complete in this genome)]
1. UDP-glucose => UDP-4-dehydro-6-deoxy-D-glucose. UDP-glucose <=> UDP-4-dehydro-6-deoxy-D-glucose + H2O (R00293, EC 4.2.1.76). Catalysed by UDP-glucose 4,6-dehydratase: LOC112500804 (112500804), LOC112506339 (112506339), LOC112506341 (112506341), LOC112506634 (112506634), LOC112522044 (112522044).
2. UDP-4-dehydro-6-deoxy-D-glucose <=> UDP-4-keto-rhamnose (R08704, EC 1.1.1.-, 5.1.3.-). Catalysed by 3,5-epimerase/4-reductase: LOC112499631 (112499631), LOC112521211 (112521211), LOC112527665 (112527665).
3. UDP-4-keto-rhamnose => UDP-L-rhamnose. UDP-4-keto-rhamnose + NADPH + H+ <=> UDP-L-rhamnose + NADP+ (R08705, EC 1.1.1.-). Catalysed by 3,5-epimerase/4-reductase: LOC112499631, LOC112521211, LOC112527665.

[UDP-GlcA biosynthesis, myo-inositol => GlcA => UDP-GlcA (module M00994, complete in this genome)]
1. myo-Inositol => D-Glucuronate. myo-Inositol + Oxygen <=> D-Glucuronate + H2O (R01184, EC 1.13.99.1). Catalysed by inositol oxygenase: 112506568, 112509358.
2. D-Glucuronate => D-Glucuronate 1-phosphate. ATP + D-Glucuronate <=> ADP + D-Glucuronate 1-phosphate (R01476, EC 2.7.1.43). Catalysed by glucuronokinase: 112513805.
3. D-Glucuronate 1-phosphate => UDP-glucuronate. UTP + D-Glucuronate 1-phosphate <=> Diphosphate + UDP-glucuronate (R01381, EC 2.7.7.64). Catalysed by UDP-sugar pyrophosphorylase: 112522223, 112523107.

[GDP-Man biosynthesis, Man => GDP-Man (module M01015, complete in this genome)]
1. D-Mannose => D-Mannose 6-phosphate. ATP + D-Mannose <=> ADP + D-Mannose 6-phosphate (R01326, EC 2.7.1.1). Catalysed by hexokinase: LOC112511222, LOC112513013, LOC112516593, LOC112516816, LOC112518957, LOC112521575.
2. D-Mannose 6-phosphate <=> D-Mannose 1-phosphate (R01818, EC 5.4.2.8). Catalysed by phosphomannomutase: 112526513.
3. D-Mannose 1-phosphate => GDP-mannose. GTP + D-Mannose 1-phosphate <=> Diphosphate + GDP-mannose (R00885, EC 2.7.7.13). Catalysed by mannose-1-phosphate guanylyltransferase: 112508848, 112510089, 112515753, 112525229.

[UDP-L-Ara biosynthesis, L-Ala => UDP-L-Ala (module M00998, complete in this genome)]
1. L-Arabinose => beta-L-Arabinose 1-phosphate. ATP + L-Arabinose <=> ADP + beta-L-Arabinose 1-phosphate (R01754, EC 2.7.1.46). Catalysed by L-arabinokinase: 112527702.
2. beta-L-Arabinose 1-phosphate => UDP-L-arabinose. UTP + beta-L-Arabinose 1-phosphate <=> Diphosphate + UDP-L-arabinose (R03077, EC 2.7.7.64). Catalysed by UDP-sugar pyrophosphorylase: 112522223, 112523107.

[GDP-L-Fuc biosynthesis, GDP-Man => GDP-L-Fuc (module M01016, complete in this genome)]
1. GDP-mannose => GDP-4-dehydro-6-deoxy-D-mannose. GDP-mannose <=> GDP-4-dehydro-6-deoxy-D-mannose + H2O (R00888, EC 4.2.1.47). Catalysed by GDPmannose 4,6-dehydratase: 112512967, 112515351.
2. GDP-4-dehydro-6-deoxy-D-mannose => GDP-L-fucose. GDP-L-fucose + NADP+ <=> GDP-4-dehydro-6-deoxy-D-mannose + NADPH + H+ (R05692, EC 1.1.1.271). Catalysed by GDP-L-fucose synthase: 112517357.

[GDP-L-Fuc biosynthesis, L-Fuc => GDP-L-Fuc (module M01001, complete in this genome)]
1. L-Fucose => L-Fucose 1-phosphate. ATP + L-Fucose <=> ADP + L-Fucose 1-phosphate (R03161, EC 2.7.1.52). Catalysed by fucokinase / fucose-1-phosphate guanylyltransferase: LOC112526343 (112526343).
2. L-Fucose 1-phosphate => GDP-L-fucose. GTP + L-Fucose 1-phosphate <=> Diphosphate + GDP-L-fucose (R01951, EC 2.7.7.30). Catalysed by fucokinase / fucose-1-phosphate guanylyltransferase: LOC112526343.

[CMP-KDO biosynthesis, ribulose-5P => CMP-KDO (module M00063, partly present)]
1. D-Ribulose 5-phosphate => D-Arabinose 5-phosphate. D-Arabinose 5-phosphate <=> D-Ribulose 5-phosphate (R01530, EC 5.3.1.13). Catalysed by arabinose-5-phosphate isomerase: 112527365.
2. D-Arabinose 5-phosphate => 3-Deoxy-D-manno-octulosonate 8-phosphate. 3-Deoxy-D-manno-octulosonate 8-phosphate + Orthophosphate <=> Phosphoenolpyruvate + D-Arabinose 5-phosphate + H2O (R03254, EC 2.5.1.55). Catalysed by 2-dehydro-3-deoxyphosphooctonate aldolase (KDO 8-P synthase): 112511131.
3. 3-Deoxy-D-manno-octulosonate 8-phosphate => 3-Deoxy-D-manno-octulosonate. Reaction R03350. No gene is listed for this step.
4. 3-Deoxy-D-manno-octulosonate => CMP-3-deoxy-D-manno-octulosonate. CTP + 3-Deoxy-D-manno-octulosonate <=> Diphosphate + CMP-3-deoxy-D-manno-octulosonate (R03351, EC 2.7.7.38). Catalysed by 3-deoxy-manno-octulosonate cytidylyltransferase (CMP-KDO synthetase): 112507090, 112516814, 112526675.

[Further reactions]
- D-Fructose 6-phosphate <=> D-Mannose 6-phosphate. D-Mannose 6-phosphate <=> D-Fructose 6-phosphate (R00772, EC 5.3.1.8). Catalysed by mannose-6-phosphate isomerase: 112503987, 112519161, 112524950.
- N-Acetyl-alpha-D-galactosamine 1-phosphate => UDP-N-acetyl-D-galactosamine. UTP + N-Acetyl-alpha-D-galactosamine 1-phosphate <=> Diphosphate + UDP-N-acetyl-D-galactosamine (R10183, EC 2.7.7.83). Catalysed by UDP-N-acetylglucosamine/UDP-N-acetylgalactosamine diphosphorylase: 112511099.
- alpha-D-Galactose 1-phosphate => UDP-alpha-D-galactose. UDP-glucose + alpha-D-Galactose 1-phosphate <=> D-Glucose 1-phosphate + UDP-alpha-D-galactose (R00955, EC 2.7.7.12). Catalysed by UDPglucose--hexose-1-phosphate uridylyltransferase: 112501538.
- UDP-glucuronate <=> UDP-D-galacturonate (R01385, EC 5.1.3.6). Catalysed by UDP-glucuronate 4-epimerase: 112501152, 112507629, 112514305, 112516862, 112521445, 112522027, 112523471, 112526682, 112528789, 112529412.
- UDP-glucose <=> UDP-alpha-D-galactose (R00291, EC 5.1.3.2). Catalysed by UDP-glucose 4-epimerase: LOC112521138 (112521138), LOC112527419 (112527419), LOC112527433 (112527433), LOC112529244 (112529244), LOC112529330 (112529330).
- D-Glucose 1-phosphate => ADP-glucose. ATP + D-Glucose 1-phosphate <=> Diphosphate + ADP-glucose (R00948, EC 2.7.7.27). Catalysed by glucose-1-phosphate adenylyltransferase: 112500336, 112501027, 112506755, 112513330, 112514332, 112522583.
- GDP-mannose <=> GDP-L-galactose (R00889, EC 5.1.3.18). Catalysed by GDP-D-mannose 3', 5'-epimerase: 112529231.
- GDP-mannose <=> GDP-L-gulose (R07672, EC 5.1.3.18). Catalysed by GDP-D-mannose 3', 5'-epimerase: 112529231.
- alpha-D-Glucose 6-phosphate <=> D-Fructose 6-phosphate (R13199, EC 5.3.1.9). Catalysed by glucose-6-phosphate isomerase: 112509369, 112510404, 112514519.
- UDP-glucose => UDP-6-sulfoquinovose. UDP-glucose + Sulfite <=> UDP-6-sulfoquinovose + H2O (R05775, EC 3.13.1.1). Catalysed by UDP-sulfoquinovose synthase: 112527401.
- UDP-glucuronate => UDP-apiose. UDP-glucuronate <=> UDP-apiose + CO2 (R01386). Catalysed by UDP-apiose/xylose synthase: 112519096, 112520788, 112527792.
- UDP-L-arabinose <=> UDP-L-arabinofuranose (R09009, EC 5.4.99.30). Catalysed by reversibly glycosylated polypeptide / UDP-arabinopyranose mutase: 112507475, 112508924, 112510487, 112511085, 112514660, 112515372, 112523860, 112524530.
- D-Fructose => D-Fructose 6-phosphate. ATP + D-Fructose <=> ADP + D-Fructose 6-phosphate (R00760, EC 2.7.1.1, 2.7.1.4). Catalysed by hexokinase: LOC112511222, LOC112513013, LOC112516593, LOC112516816, LOC112518957, LOC112521575; fructokinase: 112502063, 112502322, 112502324, 112504378, 112518903, 112519255, 112522432.
- D-Glucosamine => D-Glucosamine 6-phosphate. ATP + D-Glucosamine <=> ADP + D-Glucosamine 6-phosphate (R01961, EC 2.7.1.1). Catalysed by hexokinase: LOC112511222, LOC112513013, LOC112516593, LOC112516816, LOC112518957, LOC112521575.
- D-Galacturonate => 1-Phospho-alpha-D-galacturonate. ATP + D-Galacturonate <=> ADP + 1-Phospho-alpha-D-galacturonate (R01980, EC 2.7.1.44). Catalysed by galacturonokinase: 112500265.
- N-Acetyl-D-galactosamine => N-Acetyl-alpha-D-galactosamine 1-phosphate. N-Acetyl-D-galactosamine + ATP <=> N-Acetyl-alpha-D-galactosamine 1-phosphate + ADP (R08967, EC 2.7.1.157). Catalysed by N-acetylgalactosamine kinase: 112522162, 112527306.

[Modules complete in this genome]
- UDP-Glc biosynthesis, Glc => UDP-Glc (M00549)
- UDP-GlcNAc biosynthesis, eukaryotes, Fru-6P => UDP-GlcNAc (M00892)
- UDP-L-Ara biosynthesis, L-Ala => UDP-L-Ala (M00998)
- GDP-L-Fuc biosynthesis, GDP-Man => GDP-L-Fuc (M01016)
- UDP-Xyl/L-Ara biosynthesis, UDP-Glc => UDP-Xyl => UDP-L-Ala (M00997)
- UDP-GlcA/GalA biosynthesis, UDP-Glc => UDP-GlcA => UDP-GalA (M00999)
- UDP-L-Rha biosynthesis, UDP-Glc => UDP-L-Rha (M01021)
- UDP-GlcA biosynthesis, myo-inositol => GlcA => UDP-GlcA (M00994)
- UDP-GlcNAc biosynthesis, GlcNAc => UDP-GlcNAc (M01003)
- GDP-Man biosynthesis, Man => GDP-Man (M01015)
- GDP-L-Fuc biosynthesis, L-Fuc => GDP-L-Fuc (M01001)
- GDP-Man biosynthesis, Fru-6P => GDP-Man (M01000)
